37326.9 (emmamglass/ProbioticsAndWomensHealth): Lysine degradation
Organism: Nocardia brasiliensis
6 reactions and 15 genes.
The model file names no subsystems; reactions are grouped by the subsystem or pathway that their identifiers have in BiGG, VMH, KEGG or MetaCyc, so a group may be only a fragment of its pathway.
Identifiers like kit:CFP65_5525 are KEGG genes, often of other species, which seem to stand in for this genome's matching genes.

reaction | equation | compartment | EC | gene rule | PMID
rxn15330_c: 4-Trimethylammoniobutanoate,2-oxoglutarate:oxygen oxidoreductase (3-hydroxylating) | gamma-butyrobetaine + O2 + 2-Oxoglutarate => D-Carnitine + CO2 + Succinate | cytosol | 1.14.11.1 | kit:CFP65_5525 | -
rxn01729_c: glutarate-semialdehyde:NAD+ oxidoreductase | 5-Oxopentanoate + H2O + NAD <=> Glutarate + NADH + 2 H+ | cytosol | 1.2.1.20 | nbr:O3I_037715 or nbr:O3I_030440 or nbr:O3I_027170 or nbr:O3I_020190 or nbr:O3I_022535 or nbr:O3I_026075 or hdl:HALDL1_15620 or psuu:Psuf_046540 or noz:DMB37_25045 or noz:DMB37_34590 | -
rxn03204_c: 2,5-Diaminohexanoate:NAD+ oxidoreductase (deaminating) | 2,5-Diaminohexanoate + H2O + NAD <=> 2-Amino-5-oxohexanoate + NADH + NH3 + H+ | cytosol | 1.4.1.12 | nbr:O3I_017485 or mdu:MDUV_00200 or nbr:O3I_025645 | -
rxn03205_c: 2,5-Diaminohexanoate:NADP+ oxidoreductase (deaminating) | H2O + NADP + 2,5-Diaminohexanoate <=> NADPH + NH3 + H+ + 2-Amino-5-oxohexanoate | cytosol | 1.4.1.12 | nbr:O3I_017485 or mdu:MDUV_00200 or nbr:O3I_025645 | -
rxn17089_c: L-lysine 6-monooxygenase (NADPH) | NADPH + O2 + L-Lysine => N6-Hydroxy-L-lysine + H2O + NADP | cytosol | 1.14.13.59 | spun:BFF78_29745 | -
rxn39376_c: L-2-Aminoadipate-6-Semialdehyde:Nad+ 6-Oxidoreductase | H2O + NAD + Allysine <=> NADH + 2 H+ + L-2-Aminoadipate | cytosol | - | - | -

Genes: kit:CFP65_5525, nbr:O3I_037715, nbr:O3I_030440, nbr:O3I_027170, nbr:O3I_020190, nbr:O3I_022535, nbr:O3I_026075, hdl:HALDL1_15620, psuu:Psuf_046540, noz:DMB37_25045, noz:DMB37_34590, nbr:O3I_017485, mdu:MDUV_00200, nbr:O3I_025645, spun:BFF78_29745